One subsystem of Model Exported from COBRA Toolbox (emilpaulitz/PCM), a genome-scale metabolic model of an organism or community that the file does not name: 11 reactions and 3 genes.

1. geranylgeranyl-diphosphate:homogentisate geranylgeranyltransferase, EC 2.5.1.116
   Geranylgeranyl_diphosphate + Homogentisate + 0.447731 prot_standard → Diphosphate, Pyrophosphate + 6-Geranylgeranyl-2-methylbenzene-1,4-diol + CO2, carbon dioxide  (chloroplast)
   Rhea 38003, 38004; KEGG R10708; MetaNetX MNXR114027
   Note: Imported from aragem model, gpr from Uniprot

2. delta-tocotrienol lyase (decyclizing) (reversible), EC 5.5.1.24
   6-Geranylgeranyl-2-methylbenzene-1,4-diol + 0.513964 prot_Q94FY7 → delta-Tocotrienol  (chloroplast)
   Genes: At4g32770
   Rhea 38015, 38016; KEGG R10623; MetaNetX MNXR113947

3. S-adenosyl-L-methionine:delta-tocotrienol 5-O-methyltransferase, EC 2.1.1.95
   delta-Tocotrienol + S-Adenosylmethionine + 352546 prot_Q9ZSK1 → H+, proton + beta-Tocotrienol + Adenosylhomocysteine  (chloroplast)
   Genes: At1g64970
   Rhea 38091, 38092; KEGG R10492; MetaNetX MNXR113828

4. S-adenosyl-L-methionine:gamma-tocotrienol 5-O-methyltransferase (reversible), EC 2.1.1.95
   H+, proton + alpha-Tocotrienol + Adenosylhomocysteine + 352546 prot_Q9ZSK1 → gamma-Tocotrienol + S-Adenosylmethionine  (chloroplast)
   Genes: At1g64970
   Rhea 38095, 38096; KEGG R10491; MetaNetX MNXR113827

5. S-adenosyl-L-methionine:gamma-tocotrienol 5-O-methyltransferase, EC 2.1.1.95
   gamma-Tocotrienol + S-Adenosylmethionine + 352546 prot_Q9ZSK1 → H+, proton + alpha-Tocotrienol + Adenosylhomocysteine  (chloroplast)
   Genes: At1g64970
   Rhea 38095, 38096; KEGG R10491; MetaNetX MNXR113827

6. S-adenosyl-L-methionine:delta-tocotrienol 5-O-methyltransferase (reversible), EC 2.1.1.95
   H+, proton + beta-Tocotrienol + Adenosylhomocysteine + 352546 prot_Q9ZSK1 → delta-Tocotrienol + S-Adenosylmethionine  (chloroplast)
   Genes: At1g64970
   Rhea 38091, 38092; KEGG R10492; MetaNetX MNXR113828

7. delta-tocotrienol lyase (decyclizing), EC 5.5.1.24
   delta-Tocotrienol + 0.476459 prot_Q94FY7 → 6-Geranylgeranyl-2-methylbenzene-1,4-diol  (chloroplast)
   Genes: At4g32770
   Rhea 38015, 38016; KEGG R10623; MetaNetX MNXR113947

8. S-adenosyl-L-methionine:6-geranylgeranyl-2-methylbenzene-1,4-diol C3-methyltransferase, EC 2.1.1.295
   6-Geranylgeranyl-2-methylbenzene-1,4-diol + S-Adenosylmethionine + 0.150496 prot_Q9LY74 → H+, proton + 6-Geranylgeranyl-2,3-dimethylbenzene-1,4-diol + Adenosylhomocysteine  (chloroplast)
   Genes: At3g63410
   Rhea 38007, 38008; KEGG R10710; MetaNetX MNXR114029

9. S-adenosyl-L-methionine:6-geranylgeranyl-2-methylbenzene-1,4-diol C3-methyltransferase (reversible), EC 2.1.1.295
   H+, proton + 6-Geranylgeranyl-2,3-dimethylbenzene-1,4-diol + Adenosylhomocysteine + 0.136487 prot_Q9LY74 → 6-Geranylgeranyl-2-methylbenzene-1,4-diol + S-Adenosylmethionine  (chloroplast)
   Genes: At3g63410
   Rhea 38007, 38008; KEGG R10710; MetaNetX MNXR114029

10. gamma-tocotrienol lyase (decyclizing) (reversible), EC 5.5.1.24
   6-Geranylgeranyl-2,3-dimethylbenzene-1,4-diol + 0.432861 prot_Q94FY7 → gamma-Tocotrienol  (chloroplast)
   Genes: At4g32770
   Rhea 38023, 38024; KEGG R10624; MetaNetX MNXR113948

11. gamma-tocotrienol lyase (decyclizing), EC 5.5.1.24
   gamma-Tocotrienol + 0.438621 prot_Q94FY7 → 6-Geranylgeranyl-2,3-dimethylbenzene-1,4-diol  (chloroplast)
   Genes: At4g32770
   Rhea 38023, 38024; KEGG R10624; MetaNetX MNXR113948

Genes: At1g64970, At4g32770, At3g63410

Subsystem: MetaCyc:vitamin E biosynthesis (tocotrienols)